Propanoate metabolism - Rhodococcus sp. B7740
KEGG pathway rhb00640
Organism: Rhodococcus sp. B7740 (Prokaryotes > Bacteria > Actinomycetota > Rhodococcus)
Derived from the reference map by orthology, which does not show that the pathway is active here.
Class: Metabolism > Carbohydrate metabolism

[Propanoyl-CoA metabolism, propanoyl-CoA => succinyl-CoA (module M00741, complete in this genome)]
1) Propanoyl-CoA => (S)-Methylmalonyl-CoA. ATP + Propanoyl-CoA + HCO3- <=> ADP + Orthophosphate + (S)-Methylmalonyl-CoA (R01859, EC 6.4.1.3). Catalysed by acetyl-CoA/propionyl-CoA/long-chain acyl-CoA carboxylase, biotin carboxylase, biotin carboxyl carrier protein: NY08_1715, NY08_2045; acetyl-CoA/propionyl-CoA carboxylase carboxyl transferase subunit: NY08_583; propionyl-CoA/long-chain acyl-CoA carboxylase carboxyl transferase subunit: NY08_1700, NY08_2047.
2) (S)-Methylmalonyl-CoA <=> (R)-Methylmalonyl-CoA. (R)-Methylmalonyl-CoA <=> (S)-Methylmalonyl-CoA (R02765, EC 5.1.99.1). Catalysed by methylmalonyl-CoA/ethylmalonyl-CoA epimerase: NY08_275.
3) (R)-Methylmalonyl-CoA <=> Succinyl-CoA (R00833, EC 5.4.99.2). Catalysed by methylmalonyl-CoA mutase: NY08_1056, NY08_1057.

[Further reactions]
  Propanoyl-CoA <=> Propenoyl-CoA. Propanoyl-CoA + Oxygen <=> Propenoyl-CoA + Hydrogen peroxide (R12356, EC 1.3.3.6). Catalysed by acyl-CoA oxidase: NY08_4763.
  Propenoyl-CoA <=> 3-Hydroxypropionyl-CoA. 3-Hydroxypropionyl-CoA <=> Propenoyl-CoA + H2O (R03045, EC 4.2.1.17). Catalysed by enoyl-CoA hydratase: NY08_1542, NY08_234; 3-hydroxyacyl-CoA dehydrogenase / enoyl-CoA hydratase / 3-hydroxybutyryl-CoA epimerase: NY08_2153, NY08_4016, NY08_4178.
  3-Oxopropanoate => Acetyl-CoA. 3-Oxopropanoate + CoA + NAD+ <=> Acetyl-CoA + CO2 + NADH + H+ (R00705, EC 1.2.1.18, 1.2.1.27). Catalysed by malonate-semialdehyde dehydrogenase (acetylating) / methylmalonate-semialdehyde dehydrogenase: NY08_230, NY08_601.
  3-Oxopropanoate => Acetyl-CoA. 3-Oxopropanoate + CoA + NADP+ <=> Acetyl-CoA + CO2 + NADPH + H+ (R00706, EC 1.2.1.18). Catalysed by malonate-semialdehyde dehydrogenase (acetylating) / methylmalonate-semialdehyde dehydrogenase: NY08_230, NY08_601.
  (Z)-But-2-ene-1,2,3-tricarboxylate <=> (2S,3R)-3-Hydroxybutane-1,2,3-tricarboxylate. (2S,3R)-3-Hydroxybutane-1,2,3-tricarboxylate <=> (Z)-But-2-ene-1,2,3-tricarboxylate + H2O (R04425, EC 4.2.1.99). Catalysed by aconitate hydratase A / 2-methylisocitrate dehydratase: NY08_1074.
  (2S,3R)-3-Hydroxybutane-1,2,3-tricarboxylate <=> Succinate. (2S,3R)-3-Hydroxybutane-1,2,3-tricarboxylate <=> Pyruvate + Succinate (R00409, EC 4.1.3.30). Catalysed by isocitrate/methylisocitrate lyase: NY08_4679.
  Propanoyl-CoA <=> Propionyladenylate. Propionyladenylate + CoA <=> AMP + Propanoyl-CoA (R00926, EC 6.2.1.1, 6.2.1.17). Catalysed by acetyl-CoA synthetase: NY08_3246, NY08_4276; propionyl-CoA synthetase: NY08_2527.
  Propionyladenylate <=> Propanoate. ATP + Propanoate <=> Diphosphate + Propionyladenylate (R01354, EC 6.2.1.1, 6.2.1.17). Catalysed by acetyl-CoA synthetase: NY08_3246, NY08_4276; propionyl-CoA synthetase: NY08_2527.
  Propanoyl phosphate <=> Propanoyl-CoA. Propanoyl-CoA + Orthophosphate <=> Propanoyl phosphate + CoA (R00921, EC 2.3.1.8). Catalysed by phosphate acetyltransferase: NY08_4551.
  Thiamin diphosphate + 2-Oxobutanoate => 2-(alpha-Hydroxypropyl)thiamine diphosphate. 2-Oxobutanoate + Thiamin diphosphate <=> 2-(alpha-Hydroxypropyl)thiamine diphosphate + CO2 (R10996, EC 1.2.4.4). Catalysed by 2-oxoisovalerate dehydrogenase E1 component subunit alpha: NY08_1995, NY08_4087; 2-oxoisovalerate dehydrogenase E1 component subunit beta: NY08_1994, NY08_4086; 2-oxoisovalerate dehydrogenase E1 component: NY08_1992.
  2-(alpha-Hydroxypropyl)thiamine diphosphate + Enzyme N6-(lipoyl)lysine <=> Enzyme N6-(S-propyldihydrolipoyl)lysine + Thiamin diphosphate (R10997, EC 1.2.4.4). Catalysed by 2-oxoisovalerate dehydrogenase E1 component subunit alpha: NY08_1995, NY08_4087; 2-oxoisovalerate dehydrogenase E1 component subunit beta: NY08_1994, NY08_4086; 2-oxoisovalerate dehydrogenase E1 component: NY08_1992.
  Enzyme N6-(S-propyldihydrolipoyl)lysine => Enzyme N6-(dihydrolipoyl)lysine + Propanoyl-CoA. Propanoyl-CoA + Enzyme N6-(dihydrolipoyl)lysine <=> CoA + Enzyme N6-(S-propyldihydrolipoyl)lysine (R10998, EC 2.3.1.168). Catalysed by 2-oxoisovalerate dehydrogenase E2 component (dihydrolipoyl transacylase): NY08_1993, NY08_4085.
  Enzyme N6-(dihydrolipoyl)lysine => Enzyme N6-(lipoyl)lysine. Enzyme N6-(dihydrolipoyl)lysine + NAD+ <=> Enzyme N6-(lipoyl)lysine + NADH + H+ (R07618, EC 1.8.1.4). Catalysed by dihydrolipoyl dehydrogenase: NY08_4084, NY08_4633.
  Propanoate <=> Propanoyl phosphate. ATP + Propanoate <=> ADP + Propanoyl phosphate (R01353, EC 2.7.2.1). Catalysed by acetate kinase: NY08_4552.
  beta-Alanine <=> 3-Oxopropanoate. beta-Alanine + 2-Oxoglutarate <=> 3-Oxopropanoate + L-Glutamate (R00908, EC 2.6.1.19). Catalysed by 4-aminobutyrate aminotransferase: NY08_424; 4-aminobutyrate aminotransferase / (S)-3-amino-2-methylpropionate transaminase / 5-aminovalerate transaminase: NY08_1999.
  Acetyl-CoA => Malonyl-CoA. ATP + Acetyl-CoA + HCO3- <=> ADP + Orthophosphate + Malonyl-CoA (R00742, EC 6.4.1.2). Catalysed by acetyl-CoA carboxylase biotin carboxyl carrier protein: NY08_1652; acetyl-CoA/propionyl-CoA/long-chain acyl-CoA carboxylase, biotin carboxylase, biotin carboxyl carrier protein: NY08_1715, NY08_2045; acetyl-CoA/propionyl-CoA carboxylase carboxyl transferase subunit: NY08_583.
  (S)-Methylmalonate semialdehyde => Propanoyl-CoA. (S)-Methylmalonate semialdehyde + CoA + NAD+ <=> Propanoyl-CoA + CO2 + NADH + H+ (R00935, EC 1.2.1.27). Catalysed by malonate-semialdehyde dehydrogenase (acetylating) / methylmalonate-semialdehyde dehydrogenase: NY08_230, NY08_601.
  Succinate <=> Succinyl-CoA. ATP + Succinate + CoA <=> ADP + Orthophosphate + Succinyl-CoA (R00405, EC 6.2.1.5). Catalysed by succinyl-CoA synthetase alpha subunit: NY08_2422; succinyl-CoA synthetase beta subunit: NY08_2423.
  Hydroxyacetone => Propane-1,2-diol. Propane-1,2-diol + NAD+ <=> Hydroxyacetone + NADH + H+ (R10717, EC 1.1.1.6). Catalysed by glycerol dehydrogenase: NY08_880.
  (S)-Lactaldehyde <=> Methylglyoxal. (S)-Lactaldehyde + NAD+ <=> Methylglyoxal + NADH + H+ (R10715, EC 1.1.1.6). Catalysed by glycerol dehydrogenase: NY08_880.

[Compounds on the reference map, across all species]
Acetyl-CoA; Oxaloacetate; Succinate; Thiamin diphosphate; Malonyl-CoA; Succinyl-CoA; beta-Alanine; Propanoyl-CoA; 2-Oxobutanoate; Glycerone phosphate; Propanoate; (S)-Lactate; 3-Oxopropanoate; (S)-Lactaldehyde; Propanal; Acrylic acid; Methylglyoxal; Propane-1,2-diol; (S)-Methylmalonyl-CoA; Propynoate; Lactoyl-CoA; Propenoyl-CoA; 3-Hydroxypropanoate; (R)-Methylmalonyl-CoA; Methylmalonate; 2-Methylcitrate; beta-Alanyl-CoA; Propanoyl phosphate; (Z)-But-2-ene-1,2,3-tricarboxylate; (2S,3R)-3-Hydroxybutane-1,2,3-tricarboxylate; Hydroxyacetone; 3-Hydroxypropionyl-CoA; Propane-1-ol; Propionyladenylate; 2-Hydroxybutanoic acid; 3-Oxopropionyl-CoA; (S)-Methylmalonate semialdehyde; Enzyme N6-(lipoyl)lysine; Enzyme N6-(dihydrolipoyl)lysine; 2-(alpha-Hydroxypropyl)thiamine diphosphate; Enzyme N6-(S-propyldihydrolipoyl)lysine; 2-Methyl-trans-aconitate

[Modules complete in this genome]
  Propanoyl-CoA metabolism, propanoyl-CoA => succinyl-CoA (M00741)

[Related pathways]
  Glycolysis / Gluconeogenesis; Citrate cycle (TCA cycle); Glycine, serine and threonine metabolism; Cysteine and methionine metabolism; Valine, leucine and isoleucine degradation; beta-Alanine metabolism; Pyruvate metabolism; C5-Branched dibasic acid metabolism; Pantothenate and CoA biosynthesis
